Path2Models BMID000000140901: Ethylbenzene degradation
Organism: Nitrosococcus oceani (strain ATCC 19707 / NCIMB 11848)
1 reaction and 1 gene.
The model assigns no subsystems; reactions are grouped by the KEGG pathway of their KEGG reaction, so a group may be only a fragment of its pathway. Arrows are two-way because the pipeline did not curate directions.

1. R05506, EC 2.3.1.-, 2.3.1.16
   CoA + 3-oxo-3-phenylpropionyl-CoA <=> acetyl-CoA(4-) + benzoyl-CoA  (intracellular)
   Genes: Noc_1734